Pathway: Protein export - Bacillus thuringiensis HD-771
KEGG pathway bti03060
Organism: Bacillus thuringiensis HD-771 (Prokaryotes > Bacteria > Bacilli > Bacillus)
Derived from the reference map by orthology, which does not show that the pathway is active here.
Class: Genetic Information Processing > Folding, sorting and degradation

The protein export is the active transport of proteins from the cytoplasm to the exterior of the cell, or to the periplasmic compartment in Gram-negative bacteria. The sec dependent pathway is the general protein export system that transports newly synthesized proteins into or across the cell membrane. The translocation channel is formed from a conserved trimeric membrane protein complex, called the Sec61/SecY complex. The twin-arginine translocation (Tat) pathway is another protein transport system that transports folded proteins in bacteria, archaea, and chloroplasts. Many Tat systems comprise three functionally different membrane proteins, TatA, TatB, and TatC, but TatA and TatE seem to have overlapping functions, with TatA having by far the more important role.

Genes:
  BTG_19360: anion-transporting ATPase [K01551; EC 7.3.2.7, 7.3.-.-]
  BTG_22485: preprotein translocase subunit SecA [K03070; EC 7.4.2.8]
  secE (BTG_20430): preprotein translocase subunit SecE [K03073]
  secG (BTG_23080): preprotein translocase subunit SecG [K03075]
  secY (BTG_05995): preprotein translocase subunit SecY [K03076]
  secY (BTG_20250): preprotein translocase subunit SecY [K03076]
  BTG_00055: signal peptidase I S [K03100; EC 3.4.21.89]
  BTG_03920: Signal peptidase I U [K03100; EC 3.4.21.89]
  BTG_03970: signal peptidase I [K03100; EC 3.4.21.89]
  BTG_06575: signal peptidase I [K03100; EC 3.4.21.89]
  BTG_15340: signal peptidase I [K03100; EC 3.4.21.89]
  BTG_18800: signal peptidase I [K03100; EC 3.4.21.89]
  lspA (BTG_30305): lipoprotein signal peptidase [K03101; EC 3.4.23.36]
  BTG_00025: signal recognition particle protein [K03106; EC 3.6.5.4]
  BTG_00015: signal recognition particle-docking protein FtsY [K03110]
  tatA (BTG_08900): sec-independent protein translocase protein TatA [K03116]
  BTG_08895: sec-independent protein translocase protein TatC [K03118]
  yajC (BTG_26990): preprotein translocase subunit YajC [K03210]
  BTG_20890: OxaA-like protein precursor [K03217]
  BTG_23505: OxaA-like protein precursor [K03217]
  BTG_27015: bifunctional preprotein translocase subunit SecD/SecF [K12257]
  BTG_14355: signal peptidase I [K13280; EC 3.4.21.89]
